One subsystem of Gut microbiome atlas model msp_0551, a genome-scale metabolic model of [Eubacterium] sp. CAG:192 (metagenomic species pangenome msp_0551): 18 reactions.
The model file names no subsystems; reactions are grouped by the subsystem or pathway that their identifiers have in BiGG, VMH, KEGG or MetaCyc, so a group may be only a fragment of its pathway.

reaction | equation | compartment | EC | gene rule | PMID
L-Tyrosine:tRNA(Tyr) ligase (AMP-forming) | ATP + H+ + L-Tyrosine + tRNA(Tyr) → PPi + AMP + L-Tyrosyl-tRNA(Tyr) | cytosol | 6.1.1.1 | - | -
L-Alanine:tRNA(Ala) ligase (AMP-forming) | ATP + L-Alanine + H+ + tRNA(Ala) → PPi + AMP + L-Alanyl-tRNA | cytosol | 6.1.1.7 | - | -
L-Arginine:tRNA(Arg) ligase (AMP-forming) | ATP + L-Arginine + H+ + tRNA(Arg) → PPi + AMP + L-Arginyl-tRNA | cytosol | 6.1.1.19 | - | -
L-Asparagine:tRNA(Asn) ligase (AMP-forming) | ATP + H+ + L-Asparagine + tRNA(Asn) → PPi + AMP + Asn-tRNA(Asn) | cytosol | 6.1.1.22 | - | -
L-Cysteine:tRNA(Cys) ligase (AMP-forming) | ATP + H+ + L-Cysteine + tRNA(Cys) → PPi + AMP + L-Cysteinyl-tRNA(Cys) | cytosol | 6.1.1.16 | - | -
L-Glutamine:tRNA(Gln) ligase (AMP-forming) | ATP + L-Glutamine + H+ + tRNA(Gln) → PPi + AMP + Gln-tRNA(Gln) | cytosol | 6.1.1.18 | - | -
Glycine:tRNA(Gly) ligase (AMP-forming) | ATP + Glycine + H+ + tRNA(Gly) → PPi + AMP + Glycyl-tRNA(Gly) | cytosol | 6.1.1.14 | - | -
L-Histidine:tRNA(His) ligase (AMP-forming) | ATP + H+ + L-Histidine + tRNA(His) → PPi + AMP + L-Histidyl-tRNA(His) | cytosol | 6.1.1.21 | - | -
L-Isoleucine:tRNA(Ile) ligase (AMP-forming) | ATP + H+ + L-Isoleucine + tRNA(Ile) → PPi + AMP + L-Isoleucyl-tRNA(Ile) | cytosol | 6.1.1.5 | - | -
L-Leucine:tRNA(Leu) ligase (AMP-forming) | ATP + H+ + L-Leucine + tRNA(Leu) → PPi + AMP + L-Leucyl-tRNA | cytosol | 6.1.1.4 | - | -
L-Methionine:tRNAMet ligase (AMP-forming) | ATP + L-Methionine + H+ + tRNA(Met) → PPi + AMP + L-Methionyl-tRNA | cytosol | 6.1.1.10 | - | -
L-Phenylalanine:tRNA(Ala) ligase (AMP-forming) | ATP + L-Phenylalanine + H+ + tRNA(Phe) → PPi + AMP + L-Phenylalanyl-tRNA(Phe) | cytosol | 6.1.1.20 | - | -
L-Proline:tRNA(Pro) ligase (AMP-forming) | ATP + H+ + L-Proline + tRNA(Pro) → PPi + AMP + L-Prolyl-tRNA(Pro) | cytosol | 6.1.1.15 | - | -
L-Serine:tRNA(Ser) ligase (AMP-forming) | ATP + L-Serine + tRNA(Ser) → PPi + AMP + L-Seryl-tRNA(Ser) | cytosol | 6.1.1.11 | - | -
L-Threonine:tRNA(Thr) ligase (AMP-forming) | ATP + L-Threonine + tRNA(Thr) → PPi + AMP + L-Threonyl-tRNA(Thr) | cytosol | 6.1.1.3 | - | -
L-Tryptophan -tRNA(Trp) ligase (AMP-forming) | ATP + L-Tryptophan + H+ + tRNA(Trp) → PPi + AMP + L-Tryptophanyl-tRNA(Trp) | cytosol | 6.1.1.2 | - | -
L-Valine:tRNAVal ligase (AMP-forming) | ATP + H+ + L-Valine + tRNA(Val) → PPi + AMP + L-Valyl-tRNA(Val) | cytosol | 6.1.1.9 | - | -
L-Aspartate:tRNA(Asp) ligase (AMP-forming) | ATP + L-Aspartate + H+ + tRNA(Asp) → PPi + AMP + L-Aspartyl-tRNA(Asp) | cytosol | 6.1.1.12, 6.1.1.23 | - | -

Subsystem: Aminoacyl-tRNA biosynthesis